Pathway: Carbon metabolism - Pseudomonas taiwanensis
KEGG pathway ptai01200
Organism: Pseudomonas taiwanensis (Prokaryotes > Bacteria > other Gammaproteobacteria > Pseudomonas)
Genes are placed on KEGG's reference pathway by orthology. The organism may not use every step.
Class: Pathway map

Carbon metabolism is the most basic aspect of life. This map presents an overall view of central carbon metabolism, where the number of carbons is shown for each compound denoted by a circle, excluding a cofactor (CoA, CoM, THF, or THMPT) that is replaced by an asterisk. The map contains carbon utilization pathways of glycolysis (map00010), pentose phosphate pathway (map00030), and citrate cycle (map00020), and six known carbon fixation pathways (map00710 and map00720) as well as some pathways of methane metabolism (map00680). The six carbon fixation pathways are: (1) reductive pentose phosphate cycle (Calvin cycle) in plants and cyanobacteria that perform oxygenic photosynthesis, (2) reductive citrate cycle in photosynthetic green sulfur bacteria and some chemolithoautotrophs, (3) 3-hydroxypropionate bi-cycle in photosynthetic green nonsulfur bacteria, two variants of 4-hydroxybutyrate pathways in Crenarchaeota called (4) hydroxypropionate-hydroxybutyrate cycle and (5) dicarboxylate-hydroxybutyrate cycle, and (6) reductive acetyl-CoA pathway in methanogenic bacteria.

Pentose phosphate pathway (Pentose phosphate cycle) (module M00004, complete in this genome):
Step 1: beta-D-Glucose 6-phosphate => D-Glucono-1,5-lactone 6-phosphate. beta-D-Glucose 6-phosphate + NADP+ <=> D-Glucono-1,5-lactone 6-phosphate + NADPH + H+ (R02736, EC 1.1.1.363, 1.1.1.49). Catalysed by glucose-6-phosphate 1-dehydrogenase: zwf (ICN73_01290), ICN73_06665, ICN73_23750. Alternatively: beta-D-Glucose 6-phosphate + NAD+ <=> D-Glucono-1,5-lactone 6-phosphate + NADH + H+ (R10907, EC 1.1.1.363). Catalysed by glucose-6-phosphate 1-dehydrogenase: zwf, ICN73_06665, ICN73_23750.
Step 2: D-Glucono-1,5-lactone 6-phosphate => 6-Phospho-D-gluconate. D-Glucono-1,5-lactone 6-phosphate + H2O <=> 6-Phospho-D-gluconate (R02035, EC 3.1.1.31). Catalysed by 6-phosphogluconolactonase: pgl (ICN73_01285).
Step 3: 6-Phospho-D-gluconate => D-Ribulose 5-phosphate. 6-Phospho-D-gluconate + NADP+ <=> D-Ribulose 5-phosphate + CO2 + NADPH + H+ (R01528, EC 1.1.1.44). Catalysed by 6-phosphogluconate dehydrogenase: gnd (ICN73_23755). Alternatively: 6-Phospho-D-gluconate + NAD+ <=> D-Ribulose 5-phosphate + CO2 + NADH + H+ (R10221, EC 1.1.1.343). Catalysed by 6-phosphogluconate dehydrogenase: gnd.
Step 4: D-Ribulose 5-phosphate <=> D-Xylulose 5-phosphate (R01529, EC 5.1.3.1). Catalysed by ribulose-phosphate 3-epimerase: rpe (ICN73_04435).
Step 5: From the product of step 3: D-Ribulose 5-phosphate <=> D-Ribose 5-phosphate. D-Ribose 5-phosphate <=> D-Ribulose 5-phosphate (R01056, EC 5.3.1.6). Catalysed by ribose 5-phosphate isomerase A: rpiA (ICN73_07670).
Step 6: D-Ribose 5-phosphate + D-Xylulose 5-phosphate <=> Sedoheptulose 7-phosphate + D-Glyceraldehyde 3-phosphate. Sedoheptulose 7-phosphate + D-Glyceraldehyde 3-phosphate <=> D-Ribose 5-phosphate + D-Xylulose 5-phosphate (R01641, EC 2.2.1.1). Catalysed by transketolase: ICN73_06580, ICN73_06585, tkt (ICN73_08905).
Step 7: Sedoheptulose 7-phosphate + D-Glyceraldehyde 3-phosphate <=> D-Erythrose 4-phosphate + D-Fructose 6-phosphate (R08575, EC 2.2.1.2). Catalysed by transaldolase: tal (ICN73_15025).
Step 8: D-Erythrose 4-phosphate + D-Xylulose 5-phosphate <=> D-Fructose 6-phosphate + D-Glyceraldehyde 3-phosphate. D-Fructose 6-phosphate + D-Glyceraldehyde 3-phosphate <=> D-Erythrose 4-phosphate + D-Xylulose 5-phosphate (R01067, EC 2.2.1.1). Catalysed by transketolase: ICN73_06580, ICN73_06585, tkt.
Step 9: D-Fructose 6-phosphate <=> alpha-D-Glucose 6-phosphate. alpha-D-Glucose 6-phosphate <=> D-Fructose 6-phosphate (R13199, EC 5.3.1.9). Catalysed by glucose-6-phosphate isomerase: pgi (ICN73_10280), pgi (ICN73_13290).
Step 10: alpha-D-Glucose 6-phosphate <=> beta-D-Glucose 6-phosphate (R02739, EC 5.3.1.9). Catalysed by glucose-6-phosphate isomerase: pgi.

Citrate cycle (TCA cycle, Krebs cycle) (module M00009, complete in this genome):
Step 1: Acetyl-CoA + Oxaloacetate <=> Citrate. Citrate + CoA <=> Acetyl-CoA + H2O + Oxaloacetate (R00351, EC 2.3.3.1, 2.3.3.5). Catalysed by citrate synthase: gltA (ICN73_24415); 2-methylcitrate synthase: prpC (ICN73_15760).
Step 2: Citrate => Isocitrate. Citrate <=> cis-Aconitate + H2O (R01325, EC 4.2.1.3). Catalysed by aconitate hydratase: acnA (ICN73_14755); aconitate hydratase 2 / 2-methylisocitrate dehydratase: acnB (ICN73_15780). Then: Isocitrate <=> cis-Aconitate + H2O (R01900, EC 4.2.1.3). Catalysed by aconitate hydratase: acnA; aconitate hydratase 2 / 2-methylisocitrate dehydratase: acnB. Alternatively: Citrate <=> Isocitrate (R01324, EC 4.2.1.3). Catalysed by aconitate hydratase: acnA; aconitate hydratase 2 / 2-methylisocitrate dehydratase: acnB.
Step 3: Isocitrate => 2-Oxoglutarate. Isocitrate + NADP+ <=> Oxalosuccinate + NADPH + H+ (R01899, EC 1.1.1.42). Catalysed by isocitrate dehydrogenase: icd (ICN73_23620), ICN73_23625. Then: Oxalosuccinate <=> 2-Oxoglutarate + CO2 (R00268, EC 1.1.1.42). Catalysed by isocitrate dehydrogenase: icd, ICN73_23625. Alternatively: Isocitrate + NADP+ <=> 2-Oxoglutarate + CO2 + NADPH + H+ (R00267, EC 1.1.1.42). Catalysed by isocitrate dehydrogenase: icd, ICN73_23625.
Step 4: 2-Oxoglutarate + Enzyme N6-(lipoyl)lysine => [Dihydrolipoyllysine-residue succinyltransferase] S-succinyldihydrolipoyllysine. 2-Oxoglutarate + Thiamin diphosphate <=> 3-Carboxy-1-hydroxypropyl-ThPP + CO2 (R00621, EC 1.2.4.2). Catalysed by 2-oxoglutarate dehydrogenase E1 component: ICN73_24390. Then: 3-Carboxy-1-hydroxypropyl-ThPP + Enzyme N6-(lipoyl)lysine <=> [Dihydrolipoyllysine-residue succinyltransferase] S-succinyldihydrolipoyllysine + Thiamin diphosphate (R03316, EC 1.2.4.2). Catalysed by 2-oxoglutarate dehydrogenase E1 component: ICN73_24390. Alternatively: 2-Oxoglutarate + Enzyme N6-(lipoyl)lysine <=> [Dihydrolipoyllysine-residue succinyltransferase] S-succinyldihydrolipoyllysine + CO2 (R01700, EC 1.2.4.2). Catalysed by 2-oxoglutarate dehydrogenase E1 component: ICN73_24390.
Step 5: [Dihydrolipoyllysine-residue succinyltransferase] S-succinyldihydrolipoyllysine => Succinyl-CoA + Enzyme N6-(dihydrolipoyl)lysine. Succinyl-CoA + Enzyme N6-(dihydrolipoyl)lysine <=> CoA + [Dihydrolipoyllysine-residue succinyltransferase] S-succinyldihydrolipoyllysine (R02570, EC 2.3.1.61). Catalysed by 2-oxoglutarate dehydrogenase E2 component (dihydrolipoamide succinyltransferase): odhB (ICN73_24385).
Step 6: Enzyme N6-(dihydrolipoyl)lysine => Enzyme N6-(lipoyl)lysine. Enzyme N6-(dihydrolipoyl)lysine + NAD+ <=> Enzyme N6-(lipoyl)lysine + NADH + H+ (R07618, EC 1.8.1.4). Catalysed by dihydrolipoyl dehydrogenase: lpdA (ICN73_06590), lpdA (ICN73_24380), lpdA (ICN73_25475).
Step 7: Succinyl-CoA <=> Succinate. ATP + Succinate + CoA <=> ADP + Orthophosphate + Succinyl-CoA (R00405, EC 6.2.1.5). Catalysed by succinyl-CoA synthetase alpha subunit: sucD (ICN73_24370); succinyl-CoA synthetase beta subunit: sucC (ICN73_24375). Alternatively: Succinyl-CoA + Acetate <=> Acetyl-CoA + Succinate (R10343, EC 2.8.3.18). Catalysed by succinyl-CoA:acetate CoA-transferase: ICN73_05860.
Step 8: Succinate <=> Fumarate. Quinone + Succinate <=> Hydroquinone + Fumarate (R02164, EC 1.3.5.1). Catalysed by succinate dehydrogenase flavoprotein subunit: ICN73_24400; succinate dehydrogenase iron-sulfur subunit: ICN73_24395; succinate dehydrogenase cytochrome b subunit: sdhC (ICN73_24410); succinate dehydrogenase membrane anchor subunit: sdhD (ICN73_24405).
Step 9: Fumarate <=> (S)-Malate. (S)-Malate <=> Fumarate + H2O (R01082, EC 4.2.1.2). Catalysed by fumarate hydratase, class I: ICN73_01905; fumarate hydratase, class II: ICN73_01670, ICN73_13025.
Step 10: (S)-Malate => Oxaloacetate. (S)-Malate + NAD+ <=> Oxaloacetate + NADH + H+ (R00342, EC 1.1.1.37). Catalysed by malate dehydrogenase: ICN73_03150. Alternatively: (S)-Malate + Quinone <=> Oxaloacetate + Hydroquinone (R00361, EC 1.1.5.4). Catalysed by malate dehydrogenase (quinone): mqo (ICN73_00120), mqo (ICN73_02675), mqo (ICN73_20875).

Methylcitrate cycle (module M00982, complete in this genome):
Step 1: Oxaloacetate + Propanoyl-CoA <=> 2-Methylcitrate. 2-Methylcitrate + CoA <=> Propanoyl-CoA + Oxaloacetate + H2O (R00931, EC 2.3.3.5). Catalysed by 2-methylcitrate synthase: prpC.
Step 2: 2-Methylcitrate => 2-Methyl-trans-aconitate. 2-Methylcitrate <=> 2-Methyl-trans-aconitate + H2O (R11263, EC 4.2.1.117). Catalysed by 2-methylcitrate dehydratase (2-methyl-trans-aconitate forming): acnD (ICN73_15765).
Step 3: 2-Methyl-trans-aconitate <=> (Z)-But-2-ene-1,2,3-tricarboxylate (R11264, EC 5.3.3.-). Catalysed by 2-methylaconitate isomerase: prpF (ICN73_15770).
* Alternative to steps 2-3: 2-Methylcitrate => (Z)-But-2-ene-1,2,3-tricarboxylate. 2-Methylcitrate <=> (Z)-But-2-ene-1,2,3-tricarboxylate + H2O (R04424, EC 4.2.1.79). Catalysed by 2-methylcitrate dehydratase: prpD (ICN73_15775).
Step 4: (Z)-But-2-ene-1,2,3-tricarboxylate <=> (2S,3R)-3-Hydroxybutane-1,2,3-tricarboxylate. (2S,3R)-3-Hydroxybutane-1,2,3-tricarboxylate <=> (Z)-But-2-ene-1,2,3-tricarboxylate + H2O (R04425, EC 4.2.1.99). Catalysed by aconitate hydratase 2 / 2-methylisocitrate dehydratase: acnB; aconitate hydratase A / 2-methylisocitrate dehydratase: acnA.
Step 5: (2S,3R)-3-Hydroxybutane-1,2,3-tricarboxylate <=> Succinate. (2S,3R)-3-Hydroxybutane-1,2,3-tricarboxylate <=> Pyruvate + Succinate (R00409, EC 4.1.3.30). Catalysed by isocitrate/methylisocitrate lyase: aceA (ICN73_23975); methylisocitrate lyase: prpB (ICN73_15755).
Step 6: Succinate <=> Fumarate. Reaction R02164 (ICN73_24400, ICN73_24395, sdhC, sdhD), as in step 8 of module M00009.
Step 7: Fumarate <=> (S)-Malate. Reaction R01082 (ICN73_01905, ICN73_01670, ICN73_13025), as in step 9 of module M00009.
Step 8: (S)-Malate => Oxaloacetate. Reaction R00342 (ICN73_03150), as in step 10 of module M00009. Alternatively: Reaction R00361 (mqo), as in step 10 of module M00009.

Glycolysis, core module involving three-carbon compounds (module M00002, complete in this genome):
Step 1: Glycerone phosphate <=> D-Glyceraldehyde 3-phosphate. D-Glyceraldehyde 3-phosphate <=> Glycerone phosphate (R01015, EC 5.3.1.1). Catalysed by triosephosphate isomerase (TIM): ICN73_10195.
Step 2: D-Glyceraldehyde 3-phosphate <=> 3-Phospho-D-glyceroyl phosphate. D-Glyceraldehyde 3-phosphate + Orthophosphate + NAD+ <=> 3-Phospho-D-glyceroyl phosphate + NADH + H+ (R01061, EC 1.2.1.12). Catalysed by glyceraldehyde 3-phosphate dehydrogenase (phosphorylating): gap (ICN73_01355), ICN73_14930.
Step 3: 3-Phospho-D-glyceroyl phosphate <=> 3-Phospho-D-glycerate. ATP + 3-Phospho-D-glycerate <=> ADP + 3-Phospho-D-glyceroyl phosphate (R01512, EC 2.7.2.3). Catalysed by phosphoglycerate kinase: ICN73_08915.
Step 4: 3-Phospho-D-glycerate <=> 2-Phospho-D-glycerate. 2-Phospho-D-glycerate <=> 3-Phospho-D-glycerate (R01518, EC 5.4.2.12). Catalysed by 2,3-bisphosphoglycerate-independent phosphoglycerate mutase: ICN73_08450, ICN73_23470.
Step 5: 2-Phospho-D-glycerate <=> Phosphoenolpyruvate. 2-Phospho-D-glycerate <=> Phosphoenolpyruvate + H2O (R00658, EC 4.2.1.11). Catalysed by enolase 1/2/3: eno (ICN73_12285), eno (ICN73_23475).
Step 6: Phosphoenolpyruvate => Pyruvate. ATP + Pyruvate <=> ADP + Phosphoenolpyruvate (R00200, EC 2.7.1.40). Catalysed by pyruvate kinase: pyk (ICN73_11320), pyk (ICN73_23485), pyk (ICN73_24895).

Glyoxylate cycle (module M00012, complete in this genome):
Step 1: Acetyl-CoA + Oxaloacetate <=> Citrate. Reaction R00351 (gltA, prpC), as in step 1 of module M00009.
Step 2: Citrate => cis-Aconitate. Reaction R01325 (acnA, acnB), as in step 2 of module M00009.
Step 3: cis-Aconitate => Isocitrate. Reaction R01900 (acnA, acnB), as in step 2 of module M00009.
Step 4: Isocitrate => Glyoxylate. Isocitrate <=> Succinate + Glyoxylate (R00479, EC 4.1.3.1). Catalysed by isocitrate/methylisocitrate lyase: aceA.
Step 5: Acetyl-CoA + Glyoxylate <=> (S)-Malate. (S)-Malate + CoA <=> Acetyl-CoA + H2O + Glyoxylate (R00472, EC 2.3.3.9). Catalysed by malate synthase: ICN73_04730.
Step 6: (S)-Malate <=> Oxaloacetate. Reaction R00342 (ICN73_03150), as in step 10 of module M00009.

Entner-Doudoroff pathway, glucose-6P => glyceraldehyde-3P + pyruvate (module M00008, complete in this genome):
Step 1: beta-D-Glucose 6-phosphate => D-Glucono-1,5-lactone 6-phosphate. Reaction R02736 (zwf, ICN73_06665, ICN73_23750), as in step 1 of module M00004.
Step 2: D-Glucono-1,5-lactone 6-phosphate => 6-Phospho-D-gluconate. Reaction R02035 (pgl), as in step 2 of module M00004.
Step 3: 6-Phospho-D-gluconate => 2-Dehydro-3-deoxy-6-phospho-D-gluconate. 6-Phospho-D-gluconate <=> 2-Dehydro-3-deoxy-6-phospho-D-gluconate + H2O (R02036, EC 4.2.1.12). Catalysed by phosphogluconate dehydratase: ICN73_01350.
Step 4: 2-Dehydro-3-deoxy-6-phospho-D-gluconate <=> D-Glyceraldehyde 3-phosphate + Pyruvate (R05605, EC 4.1.2.14). Catalysed by 2-dehydro-3-deoxyphosphogluconate aldolase / (4S)-4-hydroxy-2-oxoglutarate aldolase: ICN73_01280.

Glycine cleavage system (module M00621, complete in this genome):
Step 1: Glycine + Lipoylprotein <=> [Protein]-S8-aminomethyldihydrolipoyllysine + CO2 (R03425, EC 1.4.4.2). Catalysed by glycine cleavage system P protein (glycine dehydrogenase): gcvP (ICN73_01460), ICN73_07455.
Step 2: [Protein]-S8-aminomethyldihydrolipoyllysine + Tetrahydrofolate <=> Dihydrolipoylprotein + 5,10-Methylenetetrahydrofolate + Ammonia (R04125, EC 2.1.2.10). Catalysed by glycine cleavage system T protein (aminomethyltransferase): gcvT (ICN73_01470), gcvT (ICN73_07445).
Step 3: Dihydrolipoylprotein => Lipoylprotein. Dihydrolipoylprotein + NAD+ <=> Lipoylprotein + NADH + H+ (R03815, EC 1.8.1.4). Catalysed by dihydrolipoyl dehydrogenase: lpdA.
Step 4: From the substrate of step 2: Glycine + Tetrahydrofolate => Ammonia + 5,10-Methylenetetrahydrofolate. Glycine + Tetrahydrofolate + NAD+ <=> 5,10-Methylenetetrahydrofolate + Ammonia + CO2 + NADH + H+ (R01221, EC 1.4.1.27). Catalysed by glycine cleavage system P protein (glycine dehydrogenase): gcvP, ICN73_07455; dihydrolipoyl dehydrogenase: lpdA; glycine cleavage system T protein (aminomethyltransferase): gcvT; glycine cleavage system H protein: gcvH (ICN73_01455), gcvH (ICN73_07450).

Serine biosynthesis, glycerate-3P => serine (module M00020, complete in this genome):
Step 1: 3-Phospho-D-glycerate => 3-Phosphonooxypyruvate. 3-Phospho-D-glycerate + NAD+ <=> 3-Phosphonooxypyruvate + NADH + H+ (R01513, EC 1.1.1.95). Catalysed by D-3-phosphoglycerate dehydrogenase / 2-oxoglutarate reductase: serA (ICN73_07640), ICN73_17265.
Step 2: 3-Phosphonooxypyruvate => O-Phospho-L-serine. O-Phospho-L-serine + 2-Oxoglutarate <=> 3-Phosphonooxypyruvate + L-Glutamate (R04173, EC 2.6.1.52). Catalysed by phosphoserine aminotransferase: serC (ICN73_13090).
Step 3: O-Phospho-L-serine => L-Serine. O-Phospho-L-serine + H2O <=> L-Serine + Orthophosphate (R00582, EC 3.1.3.3). Catalysed by phosphoserine phosphatase: serB (ICN73_09170).

Cysteine biosynthesis, serine => cysteine (module M00021, complete in this genome):
Step 1: L-Serine => O-Acetyl-L-serine. L-Serine + Acetyl-CoA <=> O-Acetyl-L-serine + CoA (R00586, EC 2.3.1.30). Catalysed by serine O-acetyltransferase: ICN73_00840, cysE (ICN73_02200), ICN73_05465, ICN73_16800, ICN73_19950.
Step 2: O-Acetyl-L-serine + Hydrogen sulfide => L-Cysteine. O-Acetyl-L-serine + Hydrogen sulfide <=> L-Cysteine + Acetate (R00897, EC 2.5.1.47). Catalysed by cysteine synthase: cysK (ICN73_26050).

Reductive pentose phosphate cycle (Calvin cycle) (module M00165, partly present):
Step 1: CO2 + D-Ribulose 1,5-bisphosphate => 3-Phospho-D-glycerate. Reaction R00024. No gene is listed for this step.
Step 2: 3-Phospho-D-glycerate <=> 3-Phospho-D-glyceroyl phosphate. Reaction R01512 (ICN73_08915), as in step 3 of module M00002.
Step 3: 3-Phospho-D-glyceroyl phosphate <=> D-Glyceraldehyde 3-phosphate. Reaction R01061 (gap, ICN73_14930), as in step 2 of module M00002.
Step 4: D-Glyceraldehyde 3-phosphate <=> Glycerone phosphate. Reaction R01015 (ICN73_10195), as in step 1 of module M00002.
Step 5: D-Glyceraldehyde 3-phosphate + Glycerone phosphate <=> D-Fructose 1,6-bisphosphate. D-Fructose 1,6-bisphosphate <=> Glycerone phosphate + D-Glyceraldehyde 3-phosphate (R01068, EC 4.1.2.13). Catalysed by fructose-bisphosphate aldolase, class II: fba (ICN73_08930).
Step 6: D-Fructose 1,6-bisphosphate => D-Fructose 6-phosphate. D-Fructose 1,6-bisphosphate + H2O <=> D-Fructose 6-phosphate + Orthophosphate (R00762, EC 3.1.3.11). Catalysed by fructose-1,6-bisphosphatase I: ICN73_08525.
Step 7: D-Fructose 6-phosphate + D-Glyceraldehyde 3-phosphate <=> D-Erythrose 4-phosphate + D-Xylulose 5-phosphate. Reaction R01067 (ICN73_06580, ICN73_06585, tkt), as in step 8 of module M00004.
Step 8: D-Erythrose 4-phosphate + Glycerone phosphate => Sedoheptulose 1,7-bisphosphate. Sedoheptulose 1,7-bisphosphate <=> Glycerone phosphate + D-Erythrose 4-phosphate (R01829, EC 4.1.2.13). Catalysed by fructose-bisphosphate aldolase, class II: fba.
Step 9: From the product of step 7: D-Erythrose 4-phosphate + D-Fructose 6-phosphate <=> Sedoheptulose 7-phosphate + D-Glyceraldehyde 3-phosphate. Reaction R08575 (tal), as in step 7 of module M00004.
Step 10: From the product of step 8: Sedoheptulose 1,7-bisphosphate => Sedoheptulose 7-phosphate. Reaction R01845. No gene is listed for this step.
Step 11: Sedoheptulose 7-phosphate + D-Glyceraldehyde 3-phosphate <=> D-Ribose 5-phosphate + D-Xylulose 5-phosphate. Reaction R01641 (ICN73_06580, ICN73_06585, tkt), as in step 6 of module M00004.
Step 12: D-Ribose 5-phosphate <=> D-Ribulose 5-phosphate. Reaction R01056 (rpiA), as in step 5 of module M00004.
Step 13: From the product of step 11: D-Xylulose 5-phosphate <=> D-Ribulose 5-phosphate. Reaction R01529 (rpe), as in step 4 of module M00004.
Step 14: D-Ribulose 5-phosphate => D-Ribulose 1,5-bisphosphate. Reaction R01523. No gene is listed for this step.

Reductive citrate cycle (Arnon-Buchanan cycle) (module M00173, partly present):
Step 1: Acetyl-CoA <=> Pyruvate. Reaction R01196 or R10866. No gene is listed for this step.
Step 2: Pyruvate => Phosphoenolpyruvate. ATP + Pyruvate + H2O <=> AMP + Phosphoenolpyruvate + Orthophosphate (R00199, EC 2.7.9.2). Catalysed by pyruvate, water dikinase: ppsA (ICN73_14600).
Step 3: Phosphoenolpyruvate => Oxaloacetate. Orthophosphate + Oxaloacetate <=> H2O + Phosphoenolpyruvate + CO2 (R00345, EC 4.1.1.31). Catalysed by phosphoenolpyruvate carboxylase: ppc (ICN73_12040).
* Alternative to steps 2-3: Pyruvate => Oxaloacetate. ATP + Pyruvate + HCO3- <=> ADP + Orthophosphate + Oxaloacetate (R00344, EC 6.4.1.1). Catalysed by pyruvate carboxylase subunit A: ICN73_06685; pyruvate carboxylase subunit B: oadA (ICN73_06690).
Step 4: Oxaloacetate <=> (S)-Malate. Reaction R00342 (ICN73_03150), as in step 10 of module M00009.
Step 5: (S)-Malate <=> Fumarate. Reaction R01082 (ICN73_01905, ICN73_01670, ICN73_13025), as in step 9 of module M00009.
Step 6: Fumarate <=> Succinate. Reaction R02164 (ICN73_24400, ICN73_24395, sdhC, sdhD), as in step 8 of module M00009.
Step 7: Succinate <=> Succinyl-CoA. Reaction R00405 (sucD, sucC), as in step 7 of module M00009.
Step 8: Succinyl-CoA <=> 2-Oxoglutarate. Reaction R01197. No gene is listed for this step.
Step 9: 2-Oxoglutarate <=> Isocitrate. Reaction R00267 (icd, ICN73_23625), as in step 3 of module M00009.
Step 10: Isocitrate => cis-Aconitate. Reaction R01900 (acnA, acnB), as in step 2 of module M00009.
Step 11: cis-Aconitate => Citrate. Reaction R01325 (acnA, acnB), as in step 2 of module M00009.
Step 12: Citrate => (3S)-Citryl-CoA. Reaction R01322. No gene is listed for this step.
Step 13: (3S)-Citryl-CoA => Oxaloacetate + Acetyl-CoA. Reaction R00354. No gene is listed for this step.

Formaldehyde assimilation, serine pathway (module M00346, partly present):
Step 1: Glycine => L-Serine. 5,10-Methylenetetrahydrofolate + Glycine + H2O <=> Tetrahydrofolate + L-Serine (R00945, EC 2.1.2.1). Catalysed by glycine hydroxymethyltransferase: ICN73_03085, ICN73_04910, ICN73_16825.
Step 2: L-Serine => Hydroxypyruvate. Reaction R00588. No gene is listed for this step.
Step 3: Hydroxypyruvate => D-Glycerate. D-Glycerate + NAD+ <=> Hydroxypyruvate + NADH + H+ (R01388, EC 1.1.1.29). Catalysed by glycerate dehydrogenase: ICN73_02615.
Step 4: D-Glycerate => 2-Phospho-D-glycerate. D-Glycerate + ATP <=> 2-Phospho-D-glycerate + ADP (R08572, EC 2.7.1.165). Catalysed by glycerate 2-kinase: ICN73_24890.
Step 5: 2-Phospho-D-glycerate <=> Phosphoenolpyruvate. Reaction R00658 (eno), as in step 5 of module M00002.
Step 6: Phosphoenolpyruvate => Oxaloacetate. Reaction R00345 (ppc), as in step 3 of module M00173.
Step 7: Oxaloacetate <=> (S)-Malate. Reaction R00342 (ICN73_03150), as in step 10 of module M00009.
Step 8: (S)-Malate => L-Malyl-CoA. Reaction R01256. No gene is listed for this step.
Step 9: L-Malyl-CoA <=> Glyoxylate. Reaction R00473. No gene is listed for this step.
Step 10: Glyoxylate => Glycine. Reaction R00588. No gene is listed for this step.

Further reactions:
* Acetyl-CoA => Malonyl-CoA. ATP + Acetyl-CoA + HCO3- <=> ADP + Orthophosphate + Malonyl-CoA (R00742, EC 6.4.1.2). Catalysed by acetyl-CoA carboxylase, biotin carboxylase subunit: accC (ICN73_03670); acetyl-CoA carboxylase carboxyl transferase subunit alpha: ICN73_12265; acetyl-CoA carboxylase carboxyl transferase subunit beta: ICN73_14050; acetyl-CoA carboxylase biotin carboxyl carrier protein: ICN73_03665.
* 3-Hydroxypropionyl-CoA => Propenoyl-CoA. 3-Hydroxypropionyl-CoA <=> Propenoyl-CoA + H2O (R03045, EC 4.2.1.17). Catalysed by 3-hydroxyacyl-CoA dehydrogenase / enoyl-CoA hydratase / 3-hydroxybutyryl-CoA epimerase / enoyl-CoA isomerase: fadB (ICN73_14865).
* Crotonoyl-CoA <=> (S)-3-Hydroxybutanoyl-CoA. (S)-3-Hydroxybutanoyl-CoA <=> Crotonoyl-CoA + H2O (R03026, EC 4.2.1.17). Catalysed by 3-hydroxyacyl-CoA dehydrogenase / enoyl-CoA hydratase / 3-hydroxybutyryl-CoA epimerase / enoyl-CoA isomerase: fadB.
* (S)-3-Hydroxybutanoyl-CoA <=> Acetoacetyl-CoA. (S)-3-Hydroxybutanoyl-CoA + NAD+ <=> Acetoacetyl-CoA + NADH + H+ (R01975, EC 1.1.1.35). Catalysed by 3-hydroxyacyl-CoA dehydrogenase / enoyl-CoA hydratase / 3-hydroxybutyryl-CoA epimerase / enoyl-CoA isomerase: fadB.
* Acetoacetyl-CoA <=> Acetyl-CoA. 2 Acetyl-CoA <=> CoA + Acetoacetyl-CoA (R00238, EC 2.3.1.9). Catalysed by acetyl-CoA C-acetyltransferase: ICN73_03550, ICN73_10645, ICN73_14440, ICN73_15280, ICN73_22620.
* alpha-D-Glucose => alpha-D-Glucose 6-phosphate. ATP + alpha-D-Glucose <=> ADP + alpha-D-Glucose 6-phosphate (R01786, EC 2.7.1.2). Catalysed by glucokinase: ICN73_01345.
* Hydrogen peroxide => Oxygen. 2 Hydrogen peroxide <=> Oxygen + 2 H2O (R00009, EC 1.11.1.6). Catalysed by catalase: ICN73_04075, katE (ICN73_06060), ICN73_21055.
* Acetyl phosphate <=> Acetyl-CoA. Acetyl-CoA + Orthophosphate <=> CoA + Acetyl phosphate (R00230, EC 2.3.1.8). Catalysed by phosphate acetyltransferase: pta (ICN73_02570).
* Acetate => Acetyl-CoA. ATP + Acetate + CoA <=> AMP + Diphosphate + Acetyl-CoA (R00235, EC 6.2.1.1). Catalysed by acetyl-CoA synthetase: acs (ICN73_10275), ICN73_15270, acs (ICN73_25620).
* 10-Formyltetrahydrofolate => 5,10-Methenyltetrahydrofolate. 5,10-Methenyltetrahydrofolate + H2O <=> 10-Formyltetrahydrofolate + H+ (R01655, EC 3.5.4.9). Catalysed by methylenetetrahydrofolate dehydrogenase (NADP+) / methenyltetrahydrofolate cyclohydrolase: folD (ICN73_15555), folD (ICN73_16815).
* 5,10-Methenyltetrahydrofolate => 5,10-Methylenetetrahydrofolate. 5,10-Methylenetetrahydrofolate + NADP+ <=> 5,10-Methenyltetrahydrofolate + NADPH (R01220, EC 1.5.1.5). Catalysed by methylenetetrahydrofolate dehydrogenase (NADP+) / methenyltetrahydrofolate cyclohydrolase: folD.
* 5,10-Methylenetetrahydrofolate => 5-Methyltetrahydrofolate. 5-Methyltetrahydrofolate + NAD+ <=> 5,10-Methylenetetrahydrofolate + NADH + H+ (R07168, EC 1.5.1.54). Catalysed by methylenetetrahydrofolate reductase (NADH): metF (ICN73_08845), ICN73_10635.
* Propanoyl-CoA => Propenoyl-CoA. Electron-transferring flavoprotein + Propanoyl-CoA <=> Reduced electron-transferring flavoprotein + Propenoyl-CoA (R04432, EC 1.3.8.1). Catalysed by butyryl-CoA dehydrogenase: ICN73_15285.
* 3-Oxopropanoate => Acetyl-CoA. 3-Oxopropanoate + CoA + NAD+ <=> Acetyl-CoA + CO2 + NADH + H+ (R00705, EC 1.2.1.18, 1.2.1.27). Catalysed by malonate-semialdehyde dehydrogenase (acetylating) / methylmalonate-semialdehyde dehydrogenase: ICN73_03475, ICN73_10480, ICN73_16870.
* 3-Oxopropanoate => Acetyl-CoA. 3-Oxopropanoate + CoA + NADP+ <=> Acetyl-CoA + CO2 + NADPH + H+ (R00706, EC 1.2.1.18). Catalysed by malonate-semialdehyde dehydrogenase (acetylating) / methylmalonate-semialdehyde dehydrogenase: ICN73_03475, ICN73_10480, ICN73_16870.
* Oxaloacetate => Phosphoenolpyruvate. ATP + Oxaloacetate <=> ADP + Phosphoenolpyruvate + CO2 (R00341, EC 4.1.1.49). Catalysed by phosphoenolpyruvate carboxykinase (ATP): ICN73_05340.
* (S)-Malate <=> Pyruvate + CO2. (S)-Malate + NADP+ <=> Pyruvate + CO2 + NADPH + H+ (R00216, EC 1.1.1.40). Catalysed by malate dehydrogenase (oxaloacetate-decarboxylating)(NADP+): ICN73_08235.
* D-Ribose 5-phosphate <=> 5-Phospho-alpha-D-ribose 1-diphosphate. ATP + D-Ribose 5-phosphate <=> AMP + 5-Phospho-alpha-D-ribose 1-diphosphate (R01049, EC 2.7.6.1). Catalysed by ribose-phosphate pyrophosphokinase: ICN73_02810, ICN73_21575.
* Pyruvate => Acetyl-CoA. Pyruvate + CoA + NAD+ <=> Acetyl-CoA + CO2 + NADH + H+ (R00209, EC 1.2.1.104). Catalysed by pyruvate dehydrogenase E1 component: aceE (ICN73_04820); dihydrolipoyl dehydrogenase: lpdA; pyruvate dehydrogenase E2 component (dihydrolipoyllysine-residue acetyltransferase): ICN73_03695, aceF (ICN73_04825).
* Succinate semialdehyde <=> 4-Hydroxybutanoic acid. 4-Hydroxybutanoic acid + NAD+ <=> Succinate semialdehyde + NADH + H+ (R01644, EC 1.1.1.61). Catalysed by 4-hydroxybutyrate dehydrogenase: ICN73_17880.
* Crotonoyl-CoA => Butanoyl-CoA. Butanoyl-CoA + NAD+ <=> Crotonoyl-CoA + NADH + H+ (R01171, EC 1.3.1.44). Catalysed by enoyl-[acyl-carrier protein] reductase / trans-2-enoyl-CoA reductase (NAD+): ICN73_10650.
* Butanoyl-CoA => Crotonoyl-CoA. Butanoyl-CoA + FAD <=> FADH2 + Crotonoyl-CoA (R01175, EC 1.3.8.1). Catalysed by butyryl-CoA dehydrogenase: ICN73_15285.
* (S)-3-Hydroxybutanoyl-CoA <=> Acetoacetyl-CoA. (S)-3-Hydroxybutanoyl-CoA + NADP+ <=> Acetoacetyl-CoA + NADPH + H+ (R01976, EC 1.1.1.157). Catalysed by 3-hydroxybutyryl-CoA dehydrogenase: paaC (ICN73_19435), ICN73_22625.
* D-Glyceraldehyde 3-phosphate => 3-Phospho-D-glycerate. D-Glyceraldehyde 3-phosphate + NADP+ + H2O <=> 3-Phospho-D-glycerate + NADPH + H+ (R01058, EC 1.2.1.9). Catalysed by glyceraldehyde-3-phosphate dehydrogenase (NADP+): ICN73_18695.
* 2-Oxoglutarate => Succinyl-CoA. 2-Oxoglutarate + CoA + NAD+ <=> Succinyl-CoA + CO2 + NADH + H+ (R08549, EC 1.2.1.105). Catalysed by 2-oxoglutarate dehydrogenase E1 component: ICN73_24390; dihydrolipoyl dehydrogenase: lpdA; 2-oxoglutarate dehydrogenase E2 component (dihydrolipoamide succinyltransferase): odhB.
* alpha-D-Glucose 6-phosphate <=> beta-D-Fructose 6-phosphate (R02740, EC 5.3.1.9). Catalysed by glucose-6-phosphate isomerase: pgi.
* L-Serine => Ammonia + Pyruvate. L-Serine <=> Pyruvate + Ammonia (R00220, EC 4.3.1.17, 4.3.1.19). Catalysed by L-serine dehydratase: ICN73_01465, ICN73_05045, ICN73_19910; threonine dehydratase: ilvA (ICN73_07675), ilvA (ICN73_18680), ICN73_19685; L-serine/L-threonine ammonia-lyase: ICN73_20850.
* Ammonia => Carbamoyl phosphate. ATP + Ammonia + HCO3- <=> ADP + Carbamoyl phosphate + H2O (R00150, EC 2.7.2.2). Catalysed by carbamate kinase: arcC (ICN73_01405).
* Formate => CO2. Formate + NAD+ <=> H+ + CO2 + NADH (R00519, EC 1.17.1.9). Catalysed by formate dehydrogenase major subunit: fdnG (ICN73_04035), fdhF (ICN73_15135); formate dehydrogenase iron-sulfur subunit: fdxH (ICN73_04030), ICN73_15130; formate dehydrogenase subunit delta: ICN73_15140; formate dehydrogenase subunit gamma: ICN73_04025, ICN73_15125.
* D-Gluconic acid => 6-Phospho-D-gluconate. ATP + D-Gluconic acid <=> ADP + 6-Phospho-D-gluconate (R01737, EC 2.7.1.12). Catalysed by gluconokinase: ICN73_18820.
* Formaldehyde => Formate. S-Formylglutathione + H2O <=> Formate + Glutathione (R00527, EC 3.1.2.12). Catalysed by S-formylglutathione hydrolase: fghA (ICN73_12310).
* Formaldehyde => Formate. Formaldehyde + NAD+ + H2O <=> Formate + NADH + H+ (R00604, EC 1.2.1.46). Catalysed by glutathione-independent formaldehyde dehydrogenase: fdhA (ICN73_04880).
* Formaldehyde => Formate. S-(Hydroxymethyl)glutathione + NAD+ <=> S-Formylglutathione + NADH + H+ (R06983, EC 1.1.1.284). Catalysed by S-(hydroxymethyl)glutathione dehydrogenase / alcohol dehydrogenase: ICN73_12305.

Modules complete in this genome:
* Serine biosynthesis, glycerate-3P => serine (M00020)
* Cysteine biosynthesis, serine => cysteine (M00021)
* Citrate cycle, first carbon oxidation, oxaloacetate => 2-oxoglutarate (M00010)
* Citrate cycle, second carbon oxidation, 2-oxoglutarate => oxaloacetate (M00011)
* Glyoxylate cycle (M00012)
* Glycolysis, core module involving three-carbon compounds (M00002)
* Pentose phosphate pathway (Pentose phosphate cycle) (M00004)
* PRPP biosynthesis, ribose-5P => PRPP (M00005)
* Pentose phosphate pathway, oxidative phase, glucose-6P => ribulose-5P (M00006)
* Pentose phosphate pathway, non-oxidative phase, fructose-6P => ribose-5P (M00007)
* Entner-Doudoroff pathway, glucose-6P => glyceraldehyde-3P + pyruvate (M00008)
* Citrate cycle (TCA cycle, Krebs cycle) (M00009)
* Glycine cleavage system (M00621)
* CAM (Crassulacean acid metabolism), dark (M00168)
* Pyruvate oxidation, pyruvate => acetyl-CoA (M00307)
* Methylcitrate cycle (M00982)
